Path2Models BMID000000141939: Glycine, serine and threonine metabolism
Organism: Actinosynnema mirum (strain ATCC 29888 / DSM 43827 / NBRC 14064 / IMRU 3971)
37 reactions and 84 genes.
The model assigns no subsystems; reactions are grouped by the KEGG pathway of their KEGG reaction, so a group may be only a fragment of its pathway. Arrows are two-way because the pipeline did not curate directions.

1. L-2,4-diaminobutyrate:2-oxoglutarate 4-aminotransferase, EC 2.6.1.-, 2.6.1.76
   2-oxoglutarate + L-2,4-diazaniumylbutyrate <-> L-aspartate 4-semialdehyde + L-glutamate  (intracellular)
   Genes: Amir_2022 or Amir_4204 or MetaCyc_GH7R_2067_MONOMER or MetaCyc_GH7R_4254_MONOMER

2. L-Aspartate-4-semialdehyde:NADP+ oxidoreductase (phosphorylating), EC 1.2.1.11
   H(+) + 4-phosphonato-L-aspartic acid(2-) + NADPH <-> L-aspartate 4-semialdehyde + NADP(+) + phosphate  (intracellular)
   Genes: Amir_0218 or MetaCyc_GH7R_231_MONOMER

3. L-Homoserine:NAD+ oxidoreductase, EC 1.1.1.3
   H(+) + NADH(2-) + L-aspartate 4-semialdehyde <-> L-homoserine zwitterion + NAD(+)  (intracellular)
   Genes: Amir_6156

4. ATP:L-homoserine O-phosphotransferase, EC 2.7.1.39
   H(+) + O-phosphonato-L-homoserine(2-) + ADP <-> ATP + L-homoserine zwitterion  (intracellular)
   Genes: Amir_6154 or MetaCyc_GH7R_6219_MONOMER

5. L-homoserine:NADP+ oxidoreductase, EC 1.1.1.3
   H(+) + L-aspartate 4-semialdehyde + NADPH <-> L-homoserine zwitterion + NADP(+)  (intracellular)
   Genes: Amir_6156 or MetaCyc_GH7R_6221_MONOMER

6. R08558, EC 1.1.1.-, 1.1.1.1
   H(+) + betaine aldehyde + NADPH <-> NADP(+) + choline  (intracellular)
   Genes: Amir_4076

7. choline:acceptor 1-oxidoreductase, EC 1.1.99.1
   choline + an oxidized electron acceptor <-> AH2 + betaine aldehyde  (intracellular)
   Genes: Amir_4076

8. R08557, EC 1.1.1.-, 1.1.1.1, 1.1.99.1
   H(+) + NADH(2-) + betaine aldehyde <-> NAD(+) + choline  (intracellular)
   Genes: Amir_4076

9. 3-Phospho-D-glycerate:NAD+ 2-oxidoreductase, EC 1.1.1.95
   H(+) + NADH(2-) + 3-phospho-hydroxypyruvate <-> 3-phospho-D-glycerate + NAD(+)  (intracellular)
   Genes: Amir_4166 or Amir_6017 or MetaCyc_GH7R_6082_MONOMER

10. 2-Phospho-D-glycerate 2,3-phosphomutase, EC 5.4.2.1, 5.4.2.4
   3-phospho-D-glycerate <-> 2-phospho-D-glycerate  (intracellular)
   Genes: Amir_0101 or Amir_0881 or Amir_1199 or Amir_6284 or Amir_6753 or MetaCyc_GH7R_105_MONOMER or MetaCyc_GH7R_625_MONOMER or MetaCyc_GH7R_901_MONOMER or MetaCyc_GH7R_1233_MONOMER or MetaCyc_GH7R_1628_MONOMER or MetaCyc_GH7R_2868_MONOMER or MetaCyc_GH7R_3568_MONOMER or MetaCyc_GH7R_6350_MONOMER or MetaCyc_GH7R_6789_MONOMER or MetaCyc_GH7R_6824_MONOMER

11. ATP:(R)-glycerate 3-phosphotransferase, EC 2.7.1.31
   H(+) + 3-phospho-D-glycerate + ADP <-> D-glycerate + ATP  (intracellular)
   Genes: Amir_4821 or Amir_4932 or MetaCyc_GH7R_4876_MONOMER or MetaCyc_GH7R_4987_MONOMER

12. L-threonine:NAD+ oxidoreductase, EC 1.1.1.103
   2 H(+) + NADH(2-) + L-2-amino-3-oxobutanoate <-> L-threonine zwitterion + NAD(+)  (intracellular)
   Genes: Amir_7063 or MetaCyc_GH7R_7139_MONOMER

13. dihydrolipoylprotein:NAD+ oxidoreductase, EC 1.8.1.4
   H(+) + NADH(2-) + lipoylprotein <-> dihydrolipoylprotein + NAD(+)  (intracellular)
   Genes: Amir_1315 or Amir_1351 or Amir_6148 or Amir_6404

14. S-aminomethyldihydrolipoylprotein:(6S)-tetrahydrofolate aminomethyltransferase (ammonia-forming), EC 2.1.2.10
   NH4(+) + dihydrolipoylprotein + (6R)-5,10-methylenetetrahydrofolate <-> (6S)-5,6,7,8-tetrahydrofolate + S(8)-aminomethyldihydrolipoylprotein  (intracellular)
   Genes: Amir_5660 or Amir_5659

15. glycine:lipoylprotein oxidoreductase (decarboxylating and acceptor-aminomethylating), EC 1.4.4.2
   CO(2) + S(8)-aminomethyldihydrolipoylprotein <-> glycine + lipoylprotein  (intracellular)
   Genes: Amir_5352

16. L-Allothreonine acetaldehyde-lyase, EC 4.1.2.48, 4.1.2.49, 4.1.2.5
   glycine + acetaldehyde <-> L-allothreonine zwitterion  (intracellular)
   Genes: Amir_4499 or Amir_6894

17. L-Arginine:glycine amidinotransferase, EC 2.1.4.1
   L-ornithinium(1+) + guanidinoacetic acid zwitterion <-> glycine + L-argininium(1+)  (intracellular)
   Genes: Amir_2021

18. sarcosine:oxygen oxidoreductase (demethylating), EC 1.5.3.1
   H2O + sarcosine + dioxygen <-> hydrogen peroxide + glycine + formaldehyde  (intracellular)
   Genes: Amir_3930 or Amir_6193 or MetaCyc_GH7R_6259_MONOMER

19. sarcosine:electron-transfer flavoprotein oxidoreductase (demethylating), EC 1.5.8.3
   H2O + Electron-transferring flavoprotein + sarcosine <-> a reduced electron-transfer flavoprotein + glycine + formaldehyde  (intracellular)
   Genes: Amir_3930 or Amir_6193

20. 5,10-Methylenetetrahydrofolate:glycine hydroxymethyltransferase, EC 2.1.2.1
   (6R)-5,10-methylenetetrahydrofolate + H2O + glycine <-> L-serine + (6S)-5,6,7,8-tetrahydrofolate  (intracellular)
   Genes: Amir_5659 or Amir_5660 or MetaCyc_GH7R_6969_MONOMER or MetaCyc_GH7R_5721_MONOMER

21. L-serine hydro-lyase (adding homocysteine; L-cystathionine-forming), EC 4.2.1.22
   H2O + L-cystathionine dizwitterion <-> homocysteine zwitterion + L-serine  (intracellular)
   Genes: Amir_0700 or MetaCyc_GH7R_720_MONOMER or MetaCyc_GH7R_1039_MONOMER

22. Trimethylaminoacetate:L-homosysteine S-methyltransferase, EC 2.1.1.5
   homocysteine zwitterion + betaine <-> N,N-dimethylglycine zwitterion + L-methionine zwitterion  (intracellular)
   Genes: Amir_2211 or Amir_3078

23. O-phospho-L-serine phosphohydrolase, EC 3.1.3.2, 3.1.3.26, 3.1.3.3, 3.1.3.8
   H2O + O-phospho-L-serine <-> L-serine + phosphate  (intracellular)
   Genes: Amir_0990 or MetaCyc_GH7R_1018_MONOMER

24. L-serine ammonia-lyase, EC 4.2.1.13, 4.3.1.15, 4.3.1.17, 4.3.1.19
   NH4(+) + pyruvate <-> L-serine  (intracellular)
   Genes: Amir_6246 or Amir_0405 or Amir_2783 or Amir_4633 or MetaCyc_GH7R_6312_MONOMER

25. CDP-diacylglycerol:L-serine 3-phosphatidyltransferase, EC 2.7.8.8
   H(+) + CMP + 3-sn-phosphatidyl-L-serine <-> a CDP-diacylglycerol + L-serine  (intracellular)
   Genes: Amir_0435 or MetaCyc_GH7R_451_MONOMER

26. L-serine hydro-lyase [adding 1-C-(indol-3-yl)glycerol 3-phosphate; L-tryptophan and glyceraldehyde-3-phosphate-forming], EC 4.2.1.20
   H2O + D-glyceraldehyde 3-phosphate + L-tryptophan zwitterion <-> L-serine + (1S,2R)-1-C-(indol-3-yl)glycerol 3-phosphate(2-)  (intracellular)
   Genes: Amir_5700 or Amir_5701 or MetaCyc_GH7R_5763_MONOMER or MetaCyc_GH7R_5762_MONOMER

27. L-serine hydro-lyase (adding hydrogen sulfide, L-cysteine-forming), EC 4.2.1.22, 4.4.1.1
   H2O + L-cysteine zwitterion <-> H(+) + L-serine + hydrogen sulfide  (intracellular)
   Genes: Amir_0700

28. L-Serine:glyoxylate aminotransferase, EC 2.6.1.45
   L-serine + glyoxylate <-> glycine + 3-hydroxypyruvate  (intracellular)
   Genes: Amir_5659

29. L-threonine acetaldehyde-lyase (glycine-forming), EC 4.1.2.48, 4.1.2.5
   glycine + acetaldehyde <-> L-threonine zwitterion  (intracellular)
   Genes: Amir_4499 or Amir_6894 or MetaCyc_GH7R_6969_MONOMER or MetaCyc_GH7R_4553_MONOMER

30. L-threonine ammonia-lyase (2-oxobutanoate-forming), EC 4.3.1.19
   NH4(+) + 2-oxobutanoate <-> L-threonine zwitterion  (intracellular)
   Genes: Amir_0405 or Amir_2783 or Amir_4633 or MetaCyc_GH7R_2829_MONOMER

31. O-phospho-L-homoserine phosphate-lyase (adding water;L-threonine-forming), EC 4.2.3.1, 4.2.99.2
   O-phosphonato-L-homoserine(2-) + H2O <-> L-threonine zwitterion + phosphate  (intracellular)
   Genes: Amir_1205 or Amir_6155 or MetaCyc_GH7R_1239_MONOMER or MetaCyc_GH7R_6220_MONOMER

32. Acetyl-CoA:glycine C-acetyltransferase, EC 2.3.1.29, 2.3.1.37
   H(+) + CoA + L-2-amino-3-oxobutanoate <-> acetyl-CoA(4-) + glycine  (intracellular)
   Genes: Amir_3110 or Amir_7064 or MetaCyc_GH7R_7140_MONOMER

33. glycine:oxygen oxidoreductase (deaminating), EC 1.4.3.19, 1.4.3.3
   H2O + glycine + dioxygen <-> NH4(+) + hydrogen peroxide + glyoxylate  (intracellular)
   Genes: MetaCyc_GH7R_424_MONOMER

34. L-cystathionine cysteine-lyase (deaminating; 2-oxobutanoate-forming), EC 4.4.1.1
   H2O + L-cystathionine dizwitterion <-> NH4(+) + 2-oxobutanoate + L-cysteine zwitterion  (intracellular)
   Genes: Amir_5997 or MetaCyc_GH7R_6059_MONOMER

35. aminoacetone:oxygen oxidoreductase(deaminating), EC 1.4.3.21, 1.4.3.4
   NH4(+) + hydrogen peroxide + methylglyoxal <-> ammonioacetone + H2O + dioxygen  (intracellular)

36. 3-Phosphoserine:2-oxoglutarate aminotransferase, EC 2.6.1.52
   2-oxoglutarate + O-phospho-L-serine <-> 3-phospho-hydroxypyruvate + L-glutamate  (intracellular)
   Genes: Amir_0514 or MetaCyc_GH7R_530_MONOMER

37. ATP:L-aspartate 4-phosphotransferase, EC 2.7.2.4
   ATP + L-aspartate(1-) <-> 4-phosphonato-L-aspartic acid(2-) + ADP  (intracellular)
   Genes: Amir_0217 or MetaCyc_GH7R_230_MONOMER

Genes: Amir_0101, Amir_0881, Amir_1199, Amir_6284, Amir_6753, MetaCyc_GH7R_105_MONOMER, MetaCyc_GH7R_625_MONOMER, MetaCyc_GH7R_901_MONOMER, MetaCyc_GH7R_1233_MONOMER, MetaCyc_GH7R_1628_MONOMER, MetaCyc_GH7R_2868_MONOMER, MetaCyc_GH7R_3568_MONOMER, MetaCyc_GH7R_6350_MONOMER, MetaCyc_GH7R_6789_MONOMER, MetaCyc_GH7R_6824_MONOMER, Amir_2022, Amir_4204, MetaCyc_GH7R_2067_MONOMER, MetaCyc_GH7R_4254_MONOMER, Amir_4076, Amir_4821, Amir_4932, MetaCyc_GH7R_4876_MONOMER, MetaCyc_GH7R_4987_MONOMER, Amir_4166, Amir_6017, MetaCyc_GH7R_6082_MONOMER, Amir_0700, MetaCyc_GH7R_720_MONOMER, MetaCyc_GH7R_1039_MONOMER, Amir_5997, MetaCyc_GH7R_6059_MONOMER, Amir_4499, Amir_6894, Amir_2021, Amir_0217, MetaCyc_GH7R_230_MONOMER, Amir_0514, MetaCyc_GH7R_530_MONOMER, Amir_3930, Amir_6193, MetaCyc_GH7R_6259_MONOMER, Amir_0990, MetaCyc_GH7R_1018_MONOMER, Amir_5659, Amir_5660, MetaCyc_GH7R_6969_MONOMER, MetaCyc_GH7R_5721_MONOMER, Amir_0405, Amir_2783, Amir_4633, MetaCyc_GH7R_2829_MONOMER, MetaCyc_GH7R_4553_MONOMER, Amir_1205, Amir_6155, MetaCyc_GH7R_1239_MONOMER, MetaCyc_GH7R_6220_MONOMER, Amir_7063, MetaCyc_GH7R_7139_MONOMER, Amir_3110, Amir_7064, MetaCyc_GH7R_7140_MONOMER, Amir_0218, MetaCyc_GH7R_231_MONOMER, Amir_6246, MetaCyc_GH7R_6312_MONOMER, Amir_6154, MetaCyc_GH7R_6219_MONOMER, Amir_5352, Amir_6156, MetaCyc_GH7R_6221_MONOMER, Amir_1315, Amir_1351, Amir_6148, Amir_6404, Amir_0435, MetaCyc_GH7R_451_MONOMER, Amir_5700, Amir_5701, MetaCyc_GH7R_5763_MONOMER, MetaCyc_GH7R_5762_MONOMER, Amir_2211, Amir_3078, MetaCyc_GH7R_424_MONOMER